137 (SBRG/bigg_models): Alanine and Aspartate Metabolism
Organism: an organism or community that the file does not name
10 reactions and 13 genes.

reaction | equation | compartment | EC | gene rule | PMID
ALAR: Alanine racemase | L-Alanine <-> D-Alanine | cytosol | 5.1.1.1 | ECNA114_1328 or ECNA114_4213 | -
DAAD: D-Amino acid dehydrogenase | FAD + D-Alanine + H2O -> Ammonium + FADH2 + Pyruvate | cytosol | 1.4.99.1 | ECNA114_1327 | -
ALATA_L: L-alanine transaminase | 2-Oxoglutarate + L-Alanine <-> L-Glutamate + Pyruvate | cytosol | 2.6.1.2 | ECNA114_2380 or ECNA114_2461 | -
ASPTA: Aspartate transaminase | 2-Oxoglutarate + L-Aspartate <-> L-Glutamate + Oxaloacetate | cytosol | 2.6.1.1 | ECNA114_1014 | -
ASNNpp: L-asparaginase | L-Asparagine + H2O -> Ammonium + L-Aspartate | periplasm | 3.5.1.1, 3.5.1.38, 3.5.5.4 | ECNA114_3008 | -
VPAMT | L-Alanine + 3-Methyl-2-oxobutanoate -> Pyruvate + L-Valine | cytosol | - | ECNA114_3724 | -
ASNN: L-asparaginase | H2O + L-Asparagine -> Ammonium + L-Aspartate | cytosol | 3.5.1.1, 3.5.1.38, 3.5.5.4 | ECNA114_1813 or ECNA114_0770 | -
ASNS1: Asparagine synthase (glutamine-hydrolysing) | H2O + L-Glutamine + L-Aspartate + ATP -> L-Asparagine + AMP + L-Glutamate + Diphosphate + H+ | cytosol | 6.3.5.4 | ECNA114_0603 | -
ASNS2: Asparagine synthetase | Ammonium + L-Aspartate + ATP -> AMP + L-Asparagine + H+ + Diphosphate | cytosol | 6.3.1.1, 6.3.5.4 | ECNA114_3893 | -
ASPT: L-aspartase | L-Aspartate -> Ammonium + Fumarate | cytosol | 4.3.1.1 | ECNA114_4357 | -